A KEGG organism pathway
Organism: Staphylococcus aureus subsp. aureus Mu50 (MRSA/VISA) (Prokaryotes > Bacteria > Bacilli > Staphylococcus)
Genes are placed on KEGG's reference pathway by orthology. The organism may not use every step.

Interactions and regulation (reference wiring, genes placed by orthology)
ptsI activates ptsH by phosphorylation.
ptsH activates SAV1422 [crr], ptaA, the complex of SAV0242 [malX] + SAV1422 [crr], scrA/SAV0192 [scrA], the complex of treP + SAV1422 [crr], the complex of lacE + lacF, mtlA/mtlF, the complex of SAV0246 [gatB] + gatC + SAV0245 [gatA], the complex of SAV0329 [ulaA] + SAV0331 [ulaC] + SAV0330 [ulaB], glcA/ptsG and SAV2641 [manP] by phosphorylation.
SAV1422 [crr] is linked to D-Glucose 6-phosphate (relation type not given).
glcA/ptsG is linked to D-Glucose 6-phosphate (relation type not given).
ptaA is linked to N-Acetyl-D-glucosamine 6-phosphate (relation type not given).
The complex of SAV0242 [malX] + SAV1422 [crr] is linked to Maltose 6'-phosphate/D-Glucose 6-phosphate (relation type not given).
scrA/SAV0192 [scrA] is linked to Sucrose 6-phosphate (relation type not given).
SAV1422 [crr] is linked to Arbutin 6-phosphate/Salicin 6-phosphate/6-Phospho-beta-D-glucosyl-(1,4)-D-glucose (relation type not given).
SAV1422 [crr] is linked to N-Acetylmuramic acid 6-phosphate (relation type not given).
The complex of treP + SAV1422 [crr] is linked to alpha,alpha'-Trehalose 6-phosphate (relation type not given).
The complex of SAV0246 [gatB] + gatC + SAV0245 [gatA] is linked to Galactitol 1-phosphate (relation type not given).
SAV2641 [manP] activates D-Mannose 6-phosphate by phosphorylation.
mtlA/mtlF is linked to D-Mannitol 1-phosphate (relation type not given).
The complex of lacE + lacF is linked to Lactose 6'-phosphate (relation type not given).
The complex of SAV0329 [ulaA] + SAV0331 [ulaC] + SAV0330 [ulaB] is linked to L-Ascorbate 6-phosphate (relation type not given).
ptsH activates fruA by phosphorylation.
D-Glucose is linked to SAV1422 [crr] (relation type not given).
fruB is linked to beta-D-Fructose 1,6-bisphosphate (relation type not given).
N-Acetyl-D-glucosamine is linked to ptaA (relation type not given).
Maltose/D-Glucose is linked to the complex of SAV0242 [malX] + SAV1422 [crr] (relation type not given).
D-Glucose/D-Glucoside is linked to glcA/ptsG (relation type not given).
Sucrose is linked to scrA/SAV0192 [scrA] (relation type not given).
Arbutin/Salicin/Cellobiose is linked to SAV1422 [crr] (relation type not given).
alpha,alpha-Trehalose is linked to the complex of treP + SAV1422 [crr] (relation type not given).
N-Acetylmuramate is linked to SAV1422 [crr] (relation type not given).
Galactitol is linked to the complex of SAV0246 [gatB] + gatC + SAV0245 [gatA] (relation type not given).
Lactose is linked to the complex of lacE + lacF (relation type not given).
Mannitol is linked to mtlA/mtlF (relation type not given).
D-Mannose activates SAV2641 [manP] by phosphorylation.
Ascorbate is linked to the complex of SAV0329 [ulaA] + SAV0331 [ulaC] + SAV0330 [ulaB] (relation type not given).

Genes
ptsI (SAV1084): phosphoenolpyruvate-protein phosphatase [K08483; EC 2.7.3.9]
ptsH (SAV1083): phophocarrier protein Hpr [K02784]
glcA (SAV0189): PTS enzyme II [K20118; EC 2.7.1.199]
ptsG (SAV2538): PTS system, glucose-specific II ABC component [K20118; EC 2.7.1.199]
SAV1422: glucose-specific enzyme II, PTS system A component [K02777; EC 2.7.1.-]
ptaA (SAV1726): PTS system, N-acetylglucosamine-specific IIABC component [K02804; EC 2.7.1.193]
SAV0242: PTS enzyme [K02791; EC 2.7.1.199, 2.7.1.208]
SAV0192: similar to PTS system sucrose-specific IIBC component [K02810; EC 2.7.1.211]
scrA (SAV2377): PTS system, sucrose-specific IIBC component [K02810; EC 2.7.1.211]
glvC (SAV2323): PTS system, arbutin-like IIBC component [K02750; EC 2.7.1.208, 2.7.1.-]
treP (SAV0474): phosphoenolpyruvate-dependent and trehalose-specific PTS enzyme II [K02819; EC 2.7.1.201]
SAV2641: fructose phosphotransferase system enzyme fruA homolog [K25814; EC 2.7.1.191]
mtlA (SAV2158): PTS system, mannitol specific IIA component [K02798; EC 2.7.1.197]
mtlF (SAV2156): mannitol specific IIBC component of PTS system [K02800; EC 2.7.1.197]
lacF (SAV2191): PTS system, lactose-specific IIA component [K02786; EC 2.7.1.207]
lacE (SAV2190): PTS system, lactose-specific IIBC component [K02788; EC 2.7.1.207]
SAV0245: hypothetical protein [K02773; EC 2.7.1.200]
SAV0246: PTS system, galactitol-specific enzyme II B component [K02774; EC 2.7.1.200]
gatC (SAV0247): probable PTS galactitol-specific enzyme IIC component [K02775]
SAV0331: hypothetical protein [K02821; EC 2.7.1.194]
SAV0330: putative sugar-specific PTS component IIB [K02822; EC 2.7.1.194]
SAV0329: putative inner membrane protein [K03475]
fruA (SAV0700): fructose specific permease [K02770; EC 2.7.1.202]
fruB (SAV0699): fructose 1-phosphate kinase [K00882; EC 2.7.1.56]

Name of this pathway: Phosphotransferase system (PTS) - Staphylococcus aureus subsp. aureus Mu50 (MRSA/VISA)
KEGG pathway sav02060
Class: Environmental Information Processing > Membrane transport

The phosphoenolpyruvate (PEP)-dependent phosphotransferase system (PTS) is a major mechanism used by bacteria for uptake of carbohydrates, particularly hexoses, hexitols, and disaccharides, where the source of energy is from PEP. The PTS consists of two general components, enzyme I (EI) and histidine phosphocarrier protein (HPr), and of membrane-bound sugar specific permeases (enzymes II). Each enzyme II (EII) complex consists of one or two hydrophobic integral membrane domains (domains C and D) and two hydrophilic domains (domains A and B). EII complexes may exist as distinct proteins or as a single multidomain protein. The PTS catalyzes the uptake of carbohydrates and their conversion into their respective phosphoesters during transport. There are four successive phosphoryl transfers in the PTS. Initial autophosphorylation of EI, using PEP as a substrate, is followed by transfer of the phosphoryl group from EI to HPr. EIIA catalyzes the self-phosphoryl transfer from HPr after which the phosphoryl group is transferred to histidine or cysteine residues of EIIB. The sugar is transported through the membrane-bound EIIC and is phosphorylated by the appropriate sugar-specific EIIB.
